Pyrimidine metabolism in Bacillus thuringiensis HD-771
Subsystem of Path2Models BMID000000142203, a genome-scale metabolic model of Bacillus thuringiensis HD-771. It holds 71 reactions and 60 genes.
The model assigns no subsystems; reactions are grouped by the KEGG pathway of their KEGG reaction, so a group may be only a fragment of its pathway. Arrows are two-way because the pipeline did not curate directions.

1. ATP:UMP phosphotransferase, EC 2.7.4.14, 2.7.4.22, 2.7.4.25, 2.7.4.4
   UDP + ADP <=> ATP + UMP(2-)  (intracellular)
   Genes: BTG_00125 or BTG_11745 or BTG_13255

2. UMP:diphosphate phospho-alpha-D-ribosyltransferase, EC 2.4.2.9
   uracil + 5-phosphoribosyl diphosphate <=> diphosphate(3-) + UMP(2-)  (intracellular)
   Genes: BTG_21820 or BTG_30315

3. Orotidine-5'-phosphate:diphosphate phospho-alpha-D-ribosyl-transferase, EC 2.4.2.10
   orotate + 5-phosphoribosyl diphosphate <=> diphosphate(3-) + orotidine 5'-phosphate(3-)  (intracellular)
   Genes: BTG_30360

4. orotidine-5'-phosphate carboxy-lyase (UMP-forming), EC 4.1.1.23
   H(+) + orotidine 5'-phosphate(3-) <=> CO(2) + UMP(2-)  (intracellular)
   Genes: BTG_30355

5. ATP:uridine 5'-phosphotransferase, EC 2.7.1.48
   H(+) + ADP + UMP(2-) <=> uridine + ATP  (intracellular)
   Genes: BTG_03455 or BTG_04090 or BTG_04375 or BTG_27170

6. UTP:uridine 5'-phosphotransferase, EC 2.7.1.48
   2 H(+) + UDP + UMP(2-) <=> UTP (3-) + uridine  (intracellular)
   Genes: BTG_03455 or BTG_04090 or BTG_04375 or BTG_27170

7. GTP:uridine 5'-phosphotransferase, EC 2.7.1.48
   H(+) + uridine + GTP <=> H(+) + GDP(2-) + UMP(2-)  (intracellular)
   Genes: BTG_03455 or BTG_04090 or BTG_04375 or BTG_27170

8. GTP:cytidine 5'-phosphotransferase, EC 2.7.1.-, 2.7.1.48
   H(+) + cytidine + GTP <=> H(+) + GDP(2-) + CMP  (intracellular)
   Genes: BTG_03455 or BTG_04090 or BTG_04375 or BTG_27170

9. ITP:uridine 5'-phosphotransferase, EC 2.7.1.48
   2 H(+) + UMP(2-) + IDP <=> uridine + ITP(3-)  (intracellular)
   Genes: BTG_03455 or BTG_04090 or BTG_04375 or BTG_27170

10. ITP:cytidine 5'-phosphotransferase, EC 2.7.1.48
   2 H(+) + CMP + IDP <=> cytidine + ITP(3-)  (intracellular)
   Genes: BTG_03455 or BTG_04090 or BTG_04375 or BTG_27170

11. ATP:cytidine 5'-phosphotransferase, EC 2.7.1.-, 2.7.1.48, 2.7.1.76
   H(+) + CMP + ADP <=> ATP + cytidine  (intracellular)
   Genes: BTG_03455 or BTG_04090 or BTG_04375 or BTG_27170

12. UTP:cytidine 5'-phosphotransferase, EC 2.7.1.48
   2 H(+) + UDP + CMP <=> UTP (3-) + cytidine  (intracellular)
   Genes: BTG_03455 or BTG_04090 or BTG_04375 or BTG_27170

13. dATP:cytidine 5'-phosphotransferase, EC 2.7.1.48
   H(+) + CMP + dADP <=> dATP + cytidine  (intracellular)
   Genes: BTG_03455 or BTG_04090 or BTG_04375 or BTG_27170

14. dGTP:cytidine 5'-phosphotransferase, EC 2.7.1.48
   2 H(+) + CMP + dGDP <=> cytidine + dGTP(3-)  (intracellular)
   Genes: BTG_03455 or BTG_04090 or BTG_04375 or BTG_27170

15. dTTP:cytidine 5'-phosphotransferase, EC 2.7.1.48
   2 H(+) + dTDP + CMP <=> cytidine + dTTP(3-)  (intracellular)
   Genes: BTG_03455 or BTG_04090 or BTG_04375 or BTG_27170

16. dCTP:cytidine 5'-phosphotransferase, EC 2.7.1.48
   2 H(+) + CMP + dCDP <=> cytidine + dCTP(3-)  (intracellular)
   Genes: BTG_03455 or BTG_04090 or BTG_04375 or BTG_27170

17. dUTP:cytidine 5'-phosphotransferase, EC 2.7.1.48
   2 H(+) + CMP + dUDP <=> cytidine + dUTP(3-)  (intracellular)
   Genes: BTG_03455 or BTG_04090 or BTG_04375 or BTG_27170

18. Cytidine-5'-monophosphate phosphohydrolase, EC 3.1.3.1, 3.1.3.2, 3.1.3.5
   H2O + CMP <=> cytidine + phosphate  (intracellular)
   Genes: BTG_03605

19. Cytidine aminohydrolase, EC 3.5.4.5
   H(+) + H2O + cytidine <=> NH4(+) + uridine  (intracellular)
   Genes: BTG_11325 or BTG_27630

20. CTP aminohydrolase, EC 3.5.4.13
   H(+) + H2O + CTP(3-) <=> UTP (3-) + NH4(+)  (intracellular)
   Genes: BTG_27460

21. UTP:ammonia ligase (ADP-forming), EC 6.3.4.2
   2 H(+) + CTP(3-) + ADP + phosphate <=> UTP (3-) + NH4(+) + ATP  (intracellular)
   Genes: BTG_21690

22. dCTP aminohydrolase, EC 3.5.4.13, 3.5.4.14
   H(+) + H2O + dCTP(3-) <=> NH4(+) + dUTP(3-)  (intracellular)
   Genes: BTG_27460

23. dUTP:uridine 5'-phosphotransferase, EC 2.7.1.48
   2 H(+) + dUDP + UMP(2-) <=> uridine + dUTP(3-)  (intracellular)
   Genes: BTG_03455 or BTG_04090 or BTG_04375 or BTG_27170

24. 2'-Deoxyuridine 5'-triphosphate:oxydized-thioredoxin 2'-oxidoreductase, EC 1.17.4.2
   thioredoxin disulfide + H2O + dUTP(3-) <=> UTP (3-) + thioredoxin  (intracellular)
   Genes: BTG_01335

25. 2'-Deoxyuridine 5'-diphosphate:oxidized-thioredoxin 2'-oxidoreductase, EC 1.17.4.1
   thioredoxin + UDP <=> thioredoxin disulfide + H2O + dUDP  (intracellular)
   Genes: BTG_13970 or BTG_13975

26. ATP:dUDP phosphotransferase, EC 2.7.4.6
   H(+) + ATP + dUDP <=> dUTP(3-) + ADP  (intracellular)
   Genes: BTG_13165

27. dUTP nucleotidohydrolase, EC 3.6.1.19, 3.6.1.23
   H2O + dUTP(3-) <=> H(+) + diphosphate(3-) + dUMP  (intracellular)
   Genes: BTG_26415

28. dCMP aminohydrolase, EC 3.5.4.12, 3.5.4.14
   H(+) + H2O + dCMP(2-) <=> NH4(+) + dUMP  (intracellular)
   Genes: BTG_27500

29. ATP:dUMP phosphotransferase, EC 2.7.4.14, 2.7.4.22, 2.7.4.25, 2.7.4.4, 2.7.4.9, 2.7.4.-
   dUDP + ADP <=> dUMP + ATP  (intracellular)
   Genes: BTG_20755

30. ATP:deoxyuridine 5'-phosphotransferase, EC 2.7.1.21, 2.7.1.76
   H(+) + dUMP + ADP <=> ATP + 2'-deoxyuridine  (intracellular)
   Genes: BTG_21735

31. Deoxycytidine aminohydrolase, EC 3.5.4.14, 3.5.4.5
   H(+) + H2O + 2'-deoxycytidine <=> NH4(+) + 2'-deoxyuridine  (intracellular)
   Genes: BTG_11325 or BTG_27630

32. deoxyuridine:orthophosphate 2-deoxy-D-ribosyltransferase, EC 2.4.2.1, 2.4.2.2, 2.4.2.23, 2.4.2.4
   2'-deoxyuridine + phosphate <=> uracil + 2-deoxy-alpha-D-ribose 1-phosphate(2-)  (intracellular)
   Genes: BTG_13425 or BTG_28975

33. 5,10-Methylenetetrahydrofolate:dUMP C-methyltransferase, EC 2.1.1.45
   (6R)-5,10-methylenetetrahydrofolate + dUMP <=> dTMP + dihydrofolate(2-)  (intracellular)
   Genes: BTG_08930

34. ATP:dTMP phosphotransferase, EC 2.7.4.12, 2.7.4.9
   dTDP + ADP <=> dTMP + ATP  (intracellular)
   Genes: BTG_20755

35. Thymidylate 5'-phosphohydrolase, EC 3.1.3.35, 3.1.3.5
   H2O + dTMP <=> thymidine + phosphate  (intracellular)
   Genes: BTG_03605

36. ATP:thymidine 5'-phosphotransferase, EC 2.7.1.21
   H(+) + dTMP + ADP <=> ATP + thymidine  (intracellular)
   Genes: BTG_21735

37. UTP:RNA uridylyltransferase, EC 2.7.7.48, 2.7.7.52, 2.7.7.6
   diphosphate(3-) + A 3'-phosphopolynucleotide <=> UTP (3-) + A 3'-phosphopolynucleotide  (intracellular)
   Genes: BTG_20215 or BTG_20390 or BTG_20395 or BTG_21685 or BTG_30430

38. polyribonucleotide:phosphate uridylyltransferase, EC 2.7.7.8
   UDP + A 3'-phosphopolynucleotide <=> A 3'-phosphopolynucleotide + phosphate  (intracellular)
   Genes: BTG_00215

39. CTP:RNA cytidylyltransferase (DNA-directed), EC 2.7.7.48, 2.7.7.6
   A 3'-phosphopolynucleotide + CTP(3-) <=> diphosphate(3-) + A 3'-phosphopolynucleotide  (intracellular)
   Genes: BTG_20215 or BTG_20390 or BTG_20395 or BTG_21685 or BTG_30430

40. polyribonucleotide:phosphate cytidylyltransferase, EC 2.7.7.8
   CDP + A 3'-phosphopolynucleotide <=> A 3'-phosphopolynucleotide + phosphate  (intracellular)
   Genes: BTG_00215

41. Deoxycytidine triphosphate:DNA deoxynucleotidyltransferase (DNA-directed), EC 2.7.7.7
   diphosphate(3-) + DNA <=> dCTP(3-) + DNA  (intracellular)
   Genes: BTG_00160 or BTG_01300 or BTG_06270 or BTG_10655 or BTG_20750 or BTG_20790 or BTG_20870 or BTG_25840 or BTG_25930 or BTG_27515 or BTG_31463

42. dCTP:uridine 5'-phosphotransferase, EC 2.7.1.48
   2 H(+) + dCDP + UMP(2-) <=> uridine + dCTP(3-)  (intracellular)
   Genes: BTG_03455 or BTG_04090 or BTG_04375 or BTG_27170

43. 2'-Deoxyuridine 5'-triphosphate:oxydized-thioredoxin 2'-oxidoreductase, EC 1.17.4.2
   thioredoxin + CTP(3-) <=> thioredoxin disulfide + H2O + dCTP(3-)  (intracellular)
   Genes: BTG_01335

44. ATP:dCDP phosphotransferase, EC 2.7.4.6
   H(+) + ATP + dCDP <=> dCTP(3-) + ADP  (intracellular)
   Genes: BTG_13165

45. NADPH:oxidized-thioredoxin oxidoreductase, EC 1.6.4.5, 1.8.1.9
   H(+) + thioredoxin disulfide + NADPH <=> thioredoxin + NADP(+)  (intracellular)
   Genes: BTG_13270 or BTG_19170 or BTG_22635 or BTG_24240

46. 2'-Deoxycytidine diphosphate:oxidized-thioredoxin 2'-oxidoreductase, EC 1.17.4.1
   thioredoxin + CDP <=> thioredoxin disulfide + H2O + dCDP  (intracellular)
   Genes: BTG_13970 or BTG_13975

47. ATP:dCMP phosphotransferase, EC 2.7.4.14, 2.7.4.25, 2.7.4.-
   dCDP + ADP <=> dCMP(2-) + ATP  (intracellular)
   Genes: BTG_13255

48. ATP:deoxycitidine 5'-phosphotransferase, EC 2.7.1.145, 2.7.1.21, 2.7.1.74, 2.7.1.76
   H(+) + dCMP(2-) + ADP <=> ATP + 2'-deoxycytidine  (intracellular)
   Genes: BTG_20810

49. 2'-Deoxycytidine 5'-monophosphate phosphohydrolase, EC 3.1.3.-, 3.1.3.5
   H2O + dCMP(2-) <=> 2'-deoxycytidine + phosphate  (intracellular)
   Genes: BTG_03605

50. dCDP nucleotidohydrolase, EC 3.6.1.12, 3.6.1.15, 3.6.1.19, 3.6.1.6, 3.6.1.9
   H2O + dCDP <=> H(+) + dCMP(2-) + phosphate  (intracellular)
   Genes: BTG_13255

51. dATP:uridine 5'-phosphotransferase, EC 2.7.1.48
   H(+) + dADP + UMP(2-) <=> dATP + uridine  (intracellular)
   Genes: BTG_03455 or BTG_04090 or BTG_04375 or BTG_27170

52. dGTP:uridine 5'-phosphotransferase, EC 2.7.1.48
   2 H(+) + dGDP + UMP(2-) <=> uridine + dGTP(3-)  (intracellular)
   Genes: BTG_03455 or BTG_04090 or BTG_04375 or BTG_27170

53. dTTP:uridine 5'-phosphotransferase, EC 2.7.1.48
   2 H(+) + dTDP + UMP(2-) <=> uridine + dTTP(3-)  (intracellular)
   Genes: BTG_03455 or BTG_04090 or BTG_04375 or BTG_27170

54. deoxythymidine triphosphate:DNA deoxynucleotidyltransferase (DNA-directed), EC 2.7.7.7
   diphosphate(3-) + DNA <=> dTTP(3-) + DNA  (intracellular)
   Genes: BTG_00160 or BTG_01300 or BTG_06270 or BTG_10655 or BTG_20750 or BTG_20790 or BTG_20870 or BTG_25840 or BTG_25930 or BTG_27515 or BTG_31463

55. ATP:dTDP phosphotransferase, EC 2.7.4.6
   H(+) + dTDP + ATP <=> dTTP(3-) + ADP  (intracellular)
   Genes: BTG_13165

56. Uridine 5'-monophosphate phosphohydrolase, EC 3.1.3.1, 3.1.3.2, 3.1.3.25, 3.1.3.31, 3.1.3.5, 3.1.4.16
   H2O + UMP(2-) <=> uridine + phosphate  (intracellular)
   Genes: BTG_03605

57. Uridine triphosphate pyrophosphohydrolase, EC 3.1.3.31, 3.1.4.1, 3.6.1.19, 3.6.1.23, 3.6.1.8, 3.6.1.9
   H(+) + diphosphate(3-) + UMP(2-) <=> UTP (3-) + H2O  (intracellular)
   Genes: BTG_26415

58. ATP:UDP phosphotransferase, EC 2.7.4.6
   H(+) + UDP + ATP <=> UTP (3-) + ADP  (intracellular)
   Genes: BTG_13165

59. UTP:L-glutamine amido-ligase (ADP-forming), EC 6.3.4.2
   2 H(+) + CTP(3-) + ADP + L-glutamate + phosphate <=> UTP (3-) + H2O + ATP + L-glutamine zwitterion  (intracellular)
   Genes: BTG_21690

60. hydrogen-carbonate:L-glutamine amido-ligase (ADP-forming, carbamate-phosphorylating), EC 6.3.5.5
   H2O + 2 ATP + L-glutamine zwitterion + bicarbonate <=> 2 H(+) + carbamoyl phosphate(2-) + 2 ADP + L-glutamate + phosphate  (intracellular)
   Genes: BTG_30335 or BTG_30340

61. carbamoyl-phosphate:L-aspartate carbamoyltransferase, EC 2.1.3.2
   H(+) + N-carbamoyl-L-aspartate(2-) + phosphate <=> carbamoyl phosphate(2-) + L-aspartate(1-)  (intracellular)
   Genes: BTG_30325

62. Cytidine:orthophosphate alpha-D-ribosyltransferase, EC 2.4.2.2
   cytidine + phosphate <=> alpha-D-ribose 1-phosphate(2-) + cytosine  (intracellular)
   Genes: BTG_11330 or BTG_28980

63. Cytidine ribohydrolase, EC 3.2.2.1, 3.2.2.3, 3.2.2.8
   H2O + cytidine <=> beta-D-ribose + cytosine  (intracellular)
   Genes: BTG_11330 or BTG_28980

64. (S)-dihydroorotate:fumarate oxidoreductase, EC 1.3.98.1
   orotate + succinate(2-) <=> (S)-dihydroorotate + fumarate(2-)  (intracellular)
   Genes: BTG_30350

65. (S)-dihydroorotate amidohydrolase, EC 3.5.2.3
   H2O + (S)-dihydroorotate <=> H(+) + N-carbamoyl-L-aspartate(2-)  (intracellular)
   Genes: BTG_24560 or BTG_30330

66. (S)-dihydroorotate:quinone oxidoreductase, EC 1.3.5.2
   orotate + a quinol <=> a quinone + (S)-dihydroorotate  (intracellular)
   Genes: BTG_30350

67. (S)-dihydroorotate:NAD+ oxidoreductase, EC 1.3.1.14, 1.3.3.2, 1.3.99.11
   H(+) + NADH(2-) + orotate <=> (S)-dihydroorotate + NAD(+)  (intracellular)
   Genes: BTG_30350

68. ATP:CDP phosphotransferase, EC 2.7.4.3, 2.7.4.6
   H(+) + CDP + ATP <=> CTP(3-) + ADP  (intracellular)
   Genes: BTG_13165

69. ATP:CMP phosphotransferase, EC 2.7.4.14, 2.7.4.25, 2.7.4.3
   CDP + ADP <=> ATP + CMP  (intracellular)
   Genes: BTG_13255

70. 2',3'-Cyclic UMP 3'-nucleotidohydrolase, EC 3.1.4.16
   H2O + 2',3'-cyclic UMP <=> H(+) + 3'-UMP  (intracellular)
   Genes: BTG_00920 or BTG_06015 or BTG_28790

71. 2',3'-Cyclic CMP 3'-nucleotidohydrolase, EC 3.1.4.16
   H2O + 2',3'-cyclic CMP <=> H(+) + 3'-CMP  (intracellular)
   Genes: BTG_00920 or BTG_06015 or BTG_28790